Pelethosoma_sp944332155_corn_gapFilled_adapted (ParkinsonLab/Chicken_microbiome): inosine 5'-phosphate degradation
Organism: an organism or community that the file does not name
11 reactions and 2 genes.

1. Adenosine:phosphate alpha-D-ribosyltransferase (rxn01138_c0), EC 2.4.2.1
   Phosphate + Adenosine ⇌ Adenine + Ribose 1-phosphate  (cytosol)
   Genes: k141_139_5759_5061
   KEGG R01561; MetaNetX MNXR103343

2. Deoxyadenosine:orthophosphate ribosyltransferase (rxn01859_c0), EC 2.4.2.1
   Phosphate + Deoxyadenosine ⇌ Adenine + deoxyribose-1-phosphate  (cytosol)
   Genes: k141_139_5759_5061
   KEGG R02557; MetaNetX MNXR103344

3. Deoxyguanosine:orthophosphate ribosyltransferase (rxn01446_c0), EC 2.4.2.2, 2.4.2.4
   Phosphate + Deoxyguanosine ⇌ Guanine + deoxyribose-1-phosphate  (cytosol)
   Genes: k141_139_5759_5061 or k141_161_6095_4923
   KEGG R01969; MetaNetX MNXR103346

4. guanosine:phosphate alpha-D-ribosyltransferase (rxn01548_c0), EC 2.4.2.1
   Phosphate + Guanosine ⇌ Ribose 1-phosphate + Guanine  (cytosol)
   Genes: k141_139_5759_5061
   KEGG R02147; MetaNetX MNXR103345

5. inosine:phosphate alpha-D-ribosyltransferase (rxn01358_c0), EC 2.4.2.1
   Phosphate + Inosine ⇌ Ribose 1-phosphate + HYXN  (cytosol)
   Genes: k141_139_5759_5061
   KEGG R01863; MetaNetX MNXR103347

6. Deoxyinosine:orthophosphate ribosyltransferase (rxn01985_c0), EC 2.4.2.2, 2.4.2.4
   Phosphate + Deoxyinosine ⇌ HYXN + deoxyribose-1-phosphate  (cytosol)
   Genes: k141_139_5759_5061 or k141_161_6095_4923
   KEGG R02748; MetaNetX MNXR103348

7. deoxyuridine:orthophosphate 2-deoxy-D-ribosyltransferase (rxn01799_c0), EC 2.4.2.2, 2.4.2.4
   Phosphate + Deoxyuridine ⇌ deoxyribose-1-phosphate + Uracil  (cytosol)
   Genes: k141_139_5759_5061 or k141_161_6095_4923
   KEGG R02484; MetaNetX MNXR97818

8. purine-nucleoside:phosphate ribosyltransferase (rxn01684_c0), EC 2.4.2.1
   Phosphate + Nebularine ⇌ Ribose 1-phosphate + Purine  (cytosol)
   Genes: k141_139_5759_5061
   KEGG R08368; MetaNetX MNXR103350

9. N-Ribosylnicotinamide:orthophosphate ribosyltransferase (rxn01646_c0), EC 2.4.2.1
   Phosphate + N-Ribosylnicotinamide → H+ + Ribose 1-phosphate + Nicotinamide  (cytosol)
   Genes: k141_139_5759_5061
   KEGG R02294; MetaNetX MNXR103048

10. Nicotinate D-ribonucleoside:orthophosphate ribosyltransferase (rxn01647_c0), EC 2.4.2.1
   Phosphate + Nicotinate D-ribonucleoside → H+ + Ribose 1-phosphate + Niacin  (cytosol)
   Genes: k141_139_5759_5061
   KEGG R02295; MetaNetX MNXR102011

11. Xanthosine:orthophosphate ribosyltransferase (rxn01649_c0), EC 2.4.2.1
   Phosphate + Xanthosine → Ribose 1-phosphate + XAN  (cytosol)
   Genes: k141_139_5759_5061
   KEGG R02297; MetaNetX MNXR103349

Genes: k141_139_5759_5061, k141_161_6095_4923